Lysine biosynthesis in Nitrosospira multiformis ATCC 25196
Subsystem of KBase model GCF_000196355.1, a genome-scale metabolic model of Nitrosospira multiformis ATCC 25196. It holds 9 reactions and 7 genes.
The model file names no subsystems; reactions are grouped by the subsystem or pathway that their identifiers have in BiGG, VMH, KEGG or MetaCyc, so a group may be only a fragment of its pathway.

1. rxn03012 (rxn03012_c0), EC 3.5.99.-
   L-2-Amino-6-oxopimelate → H2O + H+ + tetrahydrodipicolinate  (cytosol)

2. Acetyl-CoA:L-2,3,4,5-tetrahydrodipicolinate N2-acetyltransferase (rxn03030_c0), EC 2.3.1.89
   H2O + Acetyl-CoA + tetrahydrodipicolinate ⇌ CoA + L-2-Acetamido-6-oxopimelate  (cytosol)
   Genes: NMUL_RS14985

3. Succinyl-CoA:2,3,4,5-tetrahydropyridine-2,6-dicarboxylate N-succinyltransferase (rxn03031_c0), EC 2.3.1.117
   CoA + N-Succinyl-L-2-amino-6-oxopimelate → H2O + Succinyl-CoA + tetrahydrodipicolinate  (cytosol)
   Genes: NMUL_RS09690

4. N-Succinyl-LL-2,6-diaminoheptanedioate amidohydrolase (rxn01973_c0), EC 3.5.1.18
   H2O + N-Succinyl-L-2,6-diaminopimelate ⇌ Succinate + LL-2,6-Diaminopimelate  (cytosol)
   Genes: NMUL_RS09695

5. LL-2,6-Diaminoheptanedioate 2-epimerase (rxn01974_c0), EC 5.1.1.7
   LL-2,6-Diaminopimelate ⇌ meso-2,6-Diaminopimelate  (cytosol)
   Genes: NMUL_RS13245

6. UDP-N-acetylmuramoyl-L-alanyl-D-glutamate:(L)-meso-2,6-diaminoheptanedioate gamma-ligase (ADP-forming) (rxn02011_c0), EC 6.3.2.13
   ATP + meso-2,6-Diaminopimelate + UDP-N-acetylmuramoyl-L-alanyl-D-glutamate → ADP + Phosphate + H+ + UDP-N-acetylmuramoyl-L-alanyl-D-gamma-glutamyl-meso-2-6-diaminopimelate  (cytosol)
   Genes: NMUL_RS13035

7. UDP-N-acetylmuramoyl-L-alanyl-D-glutamyl-meso-2,6-diaminoheptanedioate:D-alanyl-D-alanine ligase(ADP-forming) (rxn03164_c0), EC 6.3.2.10, 6.3.2.15
   ATP + Ala-Ala + UDP-N-acetylmuramoyl-L-alanyl-D-gamma-glutamyl-meso-2-6-diaminopimelate → ADP + Phosphate + H+ + UDP-N-acetylmuramoyl-L-alanyl-D-glutamyl-6-carboxy-L-lysyl-D-alanyl- D-alanine  (cytosol)

8. meso-2,6-diaminoheptanedioate carboxy-lyase (L-lysine-forming) (rxn00313_c0), EC 4.1.1.20
   H+ + meso-2,6-Diaminopimelate → CO2 + L-Lysine  (cytosol)
   Genes: NMUL_RS02865 and NMUL_RS13910

9. 2,3,4,5-Tetrahydrodipicolinate:NADP+ oxidoreductase (rxn02929_c0), EC 1.3.1.26
   NADPH + H+ + Dihydrodipicolinate → NADP + tetrahydrodipicolinate  (cytosol)

Genes: NMUL_RS14985, NMUL_RS13245, NMUL_RS13035, NMUL_RS02865, NMUL_RS13910, NMUL_RS09690, NMUL_RS09695